One subsystem of SRR9220542.asm1 (Gibbons-Lab/2021_microbiome_course_data), a genome-scale metabolic model of an organism or community that the file does not name: 10 reactions and 20 genes.
The model file names no subsystems; reactions are grouped by the subsystem or pathway that their identifiers have in BiGG, VMH, KEGG or MetaCyc, so a group may be only a fragment of its pathway.

1. Alanine racemase, EC 5.1.1.1
   L-Alanine ⇌ D-Alanine  (cytosol)
   Genes: k141_105_24 or k141_151_20 or k141_20_22

2. D-Amino acid dehydrogenase, EC 1.4.99.1
   D-Alanine + FAD + H2O → FADH2 + Ammonium + Pyruvate  (cytosol)
   Genes: k141_20_21

3. L-alanine transaminase, EC 2.6.1.2
   2-Oxoglutarate + L-Alanine ⇌ L-Glutamate + Pyruvate  (cytosol)
   Genes: k141_103_103 or k141_159_4 or k141_194_27

4. Aspartate transaminase, EC 2.6.1.1
   2-Oxoglutarate + L-Aspartate ⇌ L-Glutamate + Oxaloacetate  (cytosol)
   Genes: k141_103_103 or k141_124_28 or k141_151_19 or k141_159_4 or k141_194_27 or k141_19_20 or k141_207_75 or k141_278_60

5. L-asparaginase, EC 3.5.1.1, 3.5.1.38, 3.5.5.4
   L-Asparagine + H2O → L-Aspartate + Ammonium  (periplasm)
   Genes: k141_105_33 or k141_54_75

6. L-asparaginase, EC 3.5.1.1, 3.5.1.38, 3.5.5.4
   L-Asparagine + H2O → L-Aspartate + Ammonium  (cytosol)
   Genes: k141_105_33 or k141_148_51 or k141_211_9 or k141_54_75

7. Asparagine synthase (glutamine-hydrolysing), EC 6.3.5.4
   L-Aspartate + ATP + L-Glutamine + H2O → AMP + L-Asparagine + L-Glutamate + H+ + Diphosphate  (cytosol)
   Genes: k141_211_9 or k141_233_28

8. Asparagine synthetase, EC 6.3.1.1, 6.3.5.4
   L-Aspartate + ATP + Ammonium → AMP + L-Asparagine + H+ + Diphosphate  (cytosol)
   Genes: k141_105_33 or k141_233_28 or k141_24_3

9. L-aspartate oxidase, EC 1.4.3.16, 1.4.3.2
   L-Aspartate + H2O + O2 → Hydrogen peroxide + Ammonium + Oxaloacetate  (cytosol)
   Genes: k141_285_55

10. L-aspartase, EC 4.3.1.1
   L-Aspartate → Fumarate + Ammonium  (cytosol)
   Genes: k141_37_62

Subsystem: Alanine and Aspartate Metabolism